Pathway: Metabolic pathways - Acidithiobacillus caldus ATCC 51756 (part 1 of 6)
KEGG pathway acz01100
Organism: Acidithiobacillus caldus ATCC 51756 (Prokaryotes > Bacteria > other Pseudomonadota > Acidithiobacillus)
Genes are placed on KEGG's reference pathway by orthology. The organism may not use every step.
Only part of this genome's gene assignments is listed here.
Class: Pathway map

Fatty acid biosynthesis, elongation (module M00083, complete in this genome):
1. Acetyl-[acyl-carrier protein] + Malonyl-[acyl-carrier protein] <=> Acetoacetyl-[acp]. Acetyl-[acyl-carrier protein] + Malonyl-[acyl-carrier protein] <=> Acetoacetyl-[acp] + CO2 + Acyl-carrier protein (R04355, EC 2.3.1.179). Catalysed by 3-oxoacyl-[acyl-carrier-protein] synthase II: Acaty_c1003.
2. Acetoacetyl-[acp] <=> (3R)-3-Hydroxybutanoyl-[acyl-carrier protein]. (3R)-3-Hydroxybutanoyl-[acyl-carrier protein] + NADP+ <=> Acetoacetyl-[acp] + NADPH + H+ (R04533, EC 1.1.1.100). Catalysed by 3-oxoacyl-[acyl-carrier protein] reductase: Acaty_c1001.
3. (3R)-3-Hydroxybutanoyl-[acyl-carrier protein] <=> But-2-enoyl-[acyl-carrier protein]. (3R)-3-Hydroxybutanoyl-[acyl-carrier protein] <=> But-2-enoyl-[acyl-carrier protein] + H2O (R04428, EC 4.2.1.59). Catalysed by 3-hydroxyacyl-[acyl-carrier-protein] dehydratase: Acaty_c0835.
4. But-2-enoyl-[acyl-carrier protein] <=> Butyryl-[acp]. Butyryl-[acp] + NAD+ <=> But-2-enoyl-[acyl-carrier protein] + NADH + H+ (R04429, EC 1.3.1.9). Catalysed by enoyl-[acyl-carrier protein] reductase I: Acaty_c2284. Alternatively: Butyryl-[acp] + NADP+ <=> But-2-enoyl-[acyl-carrier protein] + NADPH + H+ (R04430, EC 1.3.1.10). Catalysed by enoyl-[acyl-carrier protein] reductase I: Acaty_c2284.
5. Butyryl-[acp] + Malonyl-[acyl-carrier protein] <=> 3-Oxohexanoyl-[acp]. Butyryl-[acp] + Malonyl-[acyl-carrier protein] <=> 3-Oxohexanoyl-[acp] + CO2 + Acyl-carrier protein (R04952, EC 2.3.1.179). Catalysed by 3-oxoacyl-[acyl-carrier-protein] synthase II: Acaty_c1003.
6. 3-Oxohexanoyl-[acp] <=> (3R)-3-Hydroxyhexanoyl-[acyl-carrier protein]. (3R)-3-Hydroxyhexanoyl-[acyl-carrier protein] + NADP+ <=> 3-Oxohexanoyl-[acp] + NADPH + H+ (R04953, EC 1.1.1.100). Catalysed by 3-oxoacyl-[acyl-carrier protein] reductase: Acaty_c1001.
7. (3R)-3-Hydroxyhexanoyl-[acyl-carrier protein] <=> trans-Hex-2-enoyl-[acp]. (3R)-3-Hydroxyhexanoyl-[acyl-carrier protein] <=> trans-Hex-2-enoyl-[acp] + H2O (R04954, EC 4.2.1.59). Catalysed by 3-hydroxyacyl-[acyl-carrier-protein] dehydratase: Acaty_c0835.
8. trans-Hex-2-enoyl-[acp] <=> Hexanoyl-[acp]. Hexanoyl-[acp] + NAD+ <=> trans-Hex-2-enoyl-[acp] + NADH + H+ (R04955, EC 1.3.1.9). Catalysed by enoyl-[acyl-carrier protein] reductase I: Acaty_c2284. Alternatively: Hexanoyl-[acp] + NADP+ <=> trans-Hex-2-enoyl-[acp] + NADPH + H+ (R04956, EC 1.3.1.10). Catalysed by enoyl-[acyl-carrier protein] reductase I: Acaty_c2284.
9. Hexanoyl-[acp] + Malonyl-[acyl-carrier protein] <=> 3-Oxooctanoyl-[acp]. Hexanoyl-[acp] + Malonyl-[acyl-carrier protein] <=> 3-Oxooctanoyl-[acp] + CO2 + Acyl-carrier protein (R04957, EC 2.3.1.179). Catalysed by 3-oxoacyl-[acyl-carrier-protein] synthase II: Acaty_c1003.
10. 3-Oxooctanoyl-[acp] <=> (3R)-3-Hydroxyoctanoyl-[acyl-carrier protein]. (3R)-3-Hydroxyoctanoyl-[acyl-carrier protein] + NADP+ <=> 3-Oxooctanoyl-[acp] + NADPH + H+ (R04536, EC 1.1.1.100). Catalysed by 3-oxoacyl-[acyl-carrier protein] reductase: Acaty_c1001.
11. (3R)-3-Hydroxyoctanoyl-[acyl-carrier protein] <=> trans-Oct-2-enoyl-[acp]. (3R)-3-Hydroxyoctanoyl-[acyl-carrier protein] <=> trans-Oct-2-enoyl-[acp] + H2O (R04537, EC 4.2.1.59). Catalysed by 3-hydroxyacyl-[acyl-carrier-protein] dehydratase: Acaty_c0835.
12. trans-Oct-2-enoyl-[acp] <=> Octanoyl-[acp]. Octanoyl-[acp] + NAD+ <=> trans-Oct-2-enoyl-[acp] + NADH + H+ (R04958, EC 1.3.1.9). Catalysed by enoyl-[acyl-carrier protein] reductase I: Acaty_c2284. Alternatively: Octanoyl-[acp] + NADP+ <=> trans-Oct-2-enoyl-[acp] + NADPH + H+ (R04959, EC 1.3.1.10). Catalysed by enoyl-[acyl-carrier protein] reductase I: Acaty_c2284.
13. Octanoyl-[acp] + Malonyl-[acyl-carrier protein] <=> 3-Oxodecanoyl-[acp]. Octanoyl-[acp] + Malonyl-[acyl-carrier protein] <=> 3-Oxodecanoyl-[acp] + CO2 + Acyl-carrier protein (R04960, EC 2.3.1.179). Catalysed by 3-oxoacyl-[acyl-carrier-protein] synthase II: Acaty_c1003.
14. 3-Oxodecanoyl-[acp] <=> (3R)-3-Hydroxydecanoyl-[acyl-carrier protein]. (3R)-3-Hydroxydecanoyl-[acyl-carrier protein] + NADP+ <=> 3-Oxodecanoyl-[acp] + NADPH (R04534, EC 1.1.1.100). Catalysed by 3-oxoacyl-[acyl-carrier protein] reductase: Acaty_c1001.
15. (3R)-3-Hydroxydecanoyl-[acyl-carrier protein] <=> trans-Dec-2-enoyl-[acp]. (3R)-3-Hydroxydecanoyl-[acyl-carrier protein] <=> trans-Dec-2-enoyl-[acp] + H2O (R04535, EC 4.2.1.59). Catalysed by 3-hydroxyacyl-[acyl-carrier-protein] dehydratase: Acaty_c0835.
16. trans-Dec-2-enoyl-[acp] <=> Decanoyl-[acp]. Decanoyl-[acp] + NAD+ <=> trans-Dec-2-enoyl-[acp] + NADH + H+ (R04961, EC 1.3.1.9). Catalysed by enoyl-[acyl-carrier protein] reductase I: Acaty_c2284. Alternatively: Decanoyl-[acp] + NADP+ <=> trans-Dec-2-enoyl-[acp] + NADPH + H+ (R04962, EC 1.3.1.10). Catalysed by enoyl-[acyl-carrier protein] reductase I: Acaty_c2284.
17. Decanoyl-[acp] + Malonyl-[acyl-carrier protein] <=> 3-Oxododecanoyl-[acp]. Decanoyl-[acp] + Malonyl-[acyl-carrier protein] <=> 3-Oxododecanoyl-[acp] + CO2 + Acyl-carrier protein (R04963, EC 2.3.1.179). Catalysed by 3-oxoacyl-[acyl-carrier-protein] synthase II: Acaty_c1003.
18. 3-Oxododecanoyl-[acp] <=> (3R)-3-Hydroxydodecanoyl-[acyl-carrier protein]. (3R)-3-Hydroxydodecanoyl-[acyl-carrier protein] + NADP+ <=> 3-Oxododecanoyl-[acp] + NADPH + H+ (R04964, EC 1.1.1.100). Catalysed by 3-oxoacyl-[acyl-carrier protein] reductase: Acaty_c1001.
19. (3R)-3-Hydroxydodecanoyl-[acyl-carrier protein] <=> trans-Dodec-2-enoyl-[acp]. (3R)-3-Hydroxydodecanoyl-[acyl-carrier protein] <=> trans-Dodec-2-enoyl-[acp] + H2O (R04965, EC 4.2.1.59). Catalysed by 3-hydroxyacyl-[acyl-carrier-protein] dehydratase: Acaty_c0835.
20. trans-Dodec-2-enoyl-[acp] <=> Dodecanoyl-[acyl-carrier protein]. Dodecanoyl-[acyl-carrier protein] + NAD+ <=> trans-Dodec-2-enoyl-[acp] + NADH + H+ (R04724, EC 1.3.1.9). Catalysed by enoyl-[acyl-carrier protein] reductase I: Acaty_c2284. Alternatively: Dodecanoyl-[acyl-carrier protein] + NADP+ <=> trans-Dodec-2-enoyl-[acp] + NADPH + H+ (R04725, EC 1.3.1.10). Catalysed by enoyl-[acyl-carrier protein] reductase I: Acaty_c2284.
21. Dodecanoyl-[acyl-carrier protein] + Malonyl-[acyl-carrier protein] <=> 3-Oxotetradecanoyl-[acp]. Dodecanoyl-[acyl-carrier protein] + Malonyl-[acyl-carrier protein] <=> 3-Oxotetradecanoyl-[acp] + CO2 + Acyl-carrier protein (R04726, EC 2.3.1.179). Catalysed by 3-oxoacyl-[acyl-carrier-protein] synthase II: Acaty_c1003.
22. 3-Oxotetradecanoyl-[acp] <=> (3R)-3-Hydroxytetradecanoyl-[acyl-carrier protein]. (3R)-3-Hydroxytetradecanoyl-[acyl-carrier protein] + NADP+ <=> 3-Oxotetradecanoyl-[acp] + NADPH + H+ (R04566, EC 1.1.1.100). Catalysed by 3-oxoacyl-[acyl-carrier protein] reductase: Acaty_c1001.
23. (3R)-3-Hydroxytetradecanoyl-[acyl-carrier protein] <=> trans-Tetradec-2-enoyl-[acp]. (3R)-3-Hydroxytetradecanoyl-[acyl-carrier protein] <=> trans-Tetradec-2-enoyl-[acp] + H2O (R04568, EC 4.2.1.59). Catalysed by 3-hydroxyacyl-[acyl-carrier-protein] dehydratase: Acaty_c0835.
24. trans-Tetradec-2-enoyl-[acp] <=> Tetradecanoyl-[acp]. Tetradecanoyl-[acp] + NAD+ <=> trans-Tetradec-2-enoyl-[acp] + NADH + H+ (R04966, EC 1.3.1.9). Catalysed by enoyl-[acyl-carrier protein] reductase I: Acaty_c2284. Alternatively: Tetradecanoyl-[acp] + NADP+ <=> trans-Tetradec-2-enoyl-[acp] + NADPH + H+ (R04967, EC 1.3.1.10). Catalysed by enoyl-[acyl-carrier protein] reductase I: Acaty_c2284.
25. Tetradecanoyl-[acp] + Malonyl-[acyl-carrier protein] <=> 3-Oxohexadecanoyl-[acp]. Tetradecanoyl-[acp] + Malonyl-[acyl-carrier protein] <=> 3-Oxohexadecanoyl-[acp] + CO2 + Acyl-carrier protein (R04968, EC 2.3.1.179). Catalysed by 3-oxoacyl-[acyl-carrier-protein] synthase II: Acaty_c1003.
26. 3-Oxohexadecanoyl-[acp] <=> (3R)-3-Hydroxypalmitoyl-[acyl-carrier protein]. (3R)-3-Hydroxypalmitoyl-[acyl-carrier protein] + NADP+ <=> 3-Oxohexadecanoyl-[acp] + NADPH + H+ (R04543, EC 1.1.1.100). Catalysed by 3-oxoacyl-[acyl-carrier protein] reductase: Acaty_c1001.
27. (3R)-3-Hydroxypalmitoyl-[acyl-carrier protein] <=> trans-Hexadec-2-enoyl-[acp]. (3R)-3-Hydroxypalmitoyl-[acyl-carrier protein] <=> trans-Hexadec-2-enoyl-[acp] + H2O (R04544, EC 4.2.1.59). Catalysed by 3-hydroxyacyl-[acyl-carrier-protein] dehydratase: Acaty_c0835.
28. trans-Hexadec-2-enoyl-[acp] <=> Hexadecanoyl-[acp]. Hexadecanoyl-[acp] + NAD+ <=> trans-Hexadec-2-enoyl-[acp] + NADH + H+ (R04969, EC 1.3.1.9). Catalysed by enoyl-[acyl-carrier protein] reductase I: Acaty_c2284. Alternatively: Hexadecanoyl-[acp] + NADP+ <=> trans-Hexadec-2-enoyl-[acp] + NADPH + H+ (R04970, EC 1.3.1.10). Catalysed by enoyl-[acyl-carrier protein] reductase I: Acaty_c2284.

Reductive pentose phosphate cycle (Calvin cycle) (module M00165, complete in this genome):
1. CO2 + D-Ribulose 1,5-bisphosphate <=> 3-Phospho-D-glycerate. D-Ribulose 1,5-bisphosphate + CO2 + H2O <=> 2 3-Phospho-D-glycerate (R00024, EC 4.1.1.39). Catalysed by ribulose-bisphosphate carboxylase large chain: Acaty_c0908, Acaty_c1409; ribulose-bisphosphate carboxylase small chain: Acaty_c0909.
2. 3-Phospho-D-glycerate <=> 3-Phospho-D-glyceroyl phosphate. ATP + 3-Phospho-D-glycerate <=> ADP + 3-Phospho-D-glyceroyl phosphate (R01512, EC 2.7.2.3). Catalysed by phosphoglycerate kinase: Acaty_c0068.
3. 3-Phospho-D-glyceroyl phosphate <=> D-Glyceraldehyde 3-phosphate. D-Glyceraldehyde 3-phosphate + Orthophosphate + NAD+ <=> 3-Phospho-D-glyceroyl phosphate + NADH + H+ (R01061, EC 1.2.1.12). Catalysed by glyceraldehyde 3-phosphate dehydrogenase (phosphorylating): Acaty_c0067.
4. D-Glyceraldehyde 3-phosphate <=> Glycerone phosphate (R01015, EC 5.3.1.1). Catalysed by triosephosphate isomerase (TIM): Acaty_c2379.
5. D-Glyceraldehyde 3-phosphate + Glycerone phosphate <=> D-Fructose 1,6-bisphosphate. D-Fructose 1,6-bisphosphate <=> Glycerone phosphate + D-Glyceraldehyde 3-phosphate (R01068, EC 4.1.2.13). Catalysed by fructose-bisphosphate aldolase, class II: Acaty_c0071; fructose-bisphosphate aldolase / 6-deoxy-5-ketofructose 1-phosphate synthase: Acaty_c1299.
6. D-Fructose 1,6-bisphosphate <=> D-Fructose 6-phosphate. D-Fructose 1,6-bisphosphate + H2O <=> D-Fructose 6-phosphate + Orthophosphate (R00762, EC 3.1.3.11). Catalysed by fructose-1,6-bisphosphatase II: Acaty_c0065; fructose-1,6-bisphosphatase I: Acaty_c2716.
7. D-Fructose 6-phosphate + D-Glyceraldehyde 3-phosphate <=> D-Erythrose 4-phosphate + D-Xylulose 5-phosphate (R01067, EC 2.2.1.1). Catalysed by transketolase: Acaty_c0066.
8. D-Erythrose 4-phosphate + Glycerone phosphate <=> Sedoheptulose 1,7-bisphosphate. Sedoheptulose 1,7-bisphosphate <=> Glycerone phosphate + D-Erythrose 4-phosphate (R01829, EC 4.1.2.13). Catalysed by fructose-bisphosphate aldolase, class II: Acaty_c0071.
9. From the product of step 7: D-Erythrose 4-phosphate + D-Fructose 6-phosphate <=> Sedoheptulose 7-phosphate + D-Glyceraldehyde 3-phosphate. Sedoheptulose 7-phosphate + D-Glyceraldehyde 3-phosphate <=> D-Erythrose 4-phosphate + D-Fructose 6-phosphate (R08575, EC 2.2.1.2). Catalysed by transaldolase: Acaty_c2285.
10. From the product of step 8: Sedoheptulose 1,7-bisphosphate <=> Sedoheptulose 7-phosphate. Reaction R01845.
11. Sedoheptulose 7-phosphate + D-Glyceraldehyde 3-phosphate <=> D-Ribose 5-phosphate + D-Xylulose 5-phosphate (R01641, EC 2.2.1.1). Catalysed by transketolase: Acaty_c0066.
12. D-Ribose 5-phosphate <=> D-Ribulose 5-phosphate (R01056, EC 5.3.1.6). Catalysed by ribose 5-phosphate isomerase A: Acaty_c0674.
13. From the product of step 11: D-Xylulose 5-phosphate <=> D-Ribulose 5-phosphate. D-Ribulose 5-phosphate <=> D-Xylulose 5-phosphate (R01529, EC 5.1.3.1). Catalysed by ribulose-phosphate 3-epimerase: Acaty_c0072.
14. D-Ribulose 5-phosphate <=> D-Ribulose 1,5-bisphosphate. ATP + D-Ribulose 5-phosphate <=> ADP + D-Ribulose 1,5-bisphosphate (R01523, EC 2.7.1.19). Catalysed by phosphoribulokinase: Acaty_c0363.

De novo purine biosynthesis, PRPP + glutamine => IMP (module M00048, complete in this genome):
1. 5-Phospho-alpha-D-ribose 1-diphosphate + L-Glutamine <=> 5-Phosphoribosylamine. 5-Phosphoribosylamine + Diphosphate + L-Glutamate <=> L-Glutamine + 5-Phospho-alpha-D-ribose 1-diphosphate + H2O (R01072, EC 2.4.2.14). Catalysed by amidophosphoribosyltransferase: Acaty_c1994.
2. 5-Phosphoribosylamine <=> 5'-Phosphoribosylglycinamide. ATP + 5-Phosphoribosylamine + Glycine <=> ADP + Orthophosphate + 5'-Phosphoribosylglycinamide (R04144, EC 6.3.4.13). Catalysed by phosphoribosylamine---glycine ligase: Acaty_c0721.
3. 5'-Phosphoribosylglycinamide <=> 5'-Phosphoribosyl-N-formylglycinamide. 10-Formyltetrahydrofolate + 5'-Phosphoribosylglycinamide <=> Tetrahydrofolate + 5'-Phosphoribosyl-N-formylglycinamide (R04325, EC 2.1.2.2). Catalysed by phosphoribosylglycinamide formyltransferase 1: Acaty_c0990. Alternatively: Formate + ATP + 5'-Phosphoribosylglycinamide <=> ADP + Orthophosphate + 5'-Phosphoribosyl-N-formylglycinamide (R06974, EC 6.3.1.21). Catalysed by phosphoribosylglycinamide formyltransferase 2: Acaty_c0937.
4. 5'-Phosphoribosyl-N-formylglycinamide <=> 2-(Formamido)-N1-(5'-phosphoribosyl)acetamidine. ATP + 5'-Phosphoribosyl-N-formylglycinamide + L-Glutamine + H2O <=> ADP + Orthophosphate + 2-(Formamido)-N1-(5'-phosphoribosyl)acetamidine + L-Glutamate (R04463, EC 6.3.5.3). Catalysed by phosphoribosylformylglycinamidine synthase: Acaty_c2041.
5. 2-(Formamido)-N1-(5'-phosphoribosyl)acetamidine <=> Aminoimidazole ribotide. ATP + 2-(Formamido)-N1-(5'-phosphoribosyl)acetamidine <=> ADP + Orthophosphate + Aminoimidazole ribotide (R04208, EC 6.3.3.1). Catalysed by phosphoribosylformylglycinamidine cyclo-ligase: Acaty_c0991.
6. Aminoimidazole ribotide <=> 5-Carboxyamino-1-(5-phospho-D-ribosyl)imidazole. ATP + Aminoimidazole ribotide + HCO3- <=> ADP + Orthophosphate + 5-Carboxyamino-1-(5-phospho-D-ribosyl)imidazole (R07404, EC 6.3.4.18). Catalysed by 5-(carboxyamino)imidazole ribonucleotide synthase: Acaty_c2440.
7. 5-Carboxyamino-1-(5-phospho-D-ribosyl)imidazole <=> 1-(5-Phospho-D-ribosyl)-5-amino-4-imidazolecarboxylate (R07405, EC 5.4.99.18). Catalysed by 5-(carboxyamino)imidazole ribonucleotide mutase: Acaty_c2441.
8. 1-(5-Phospho-D-ribosyl)-5-amino-4-imidazolecarboxylate <=> 1-(5'-Phosphoribosyl)-5-amino-4-(N-succinocarboxamide)-imidazole. ATP + 1-(5-Phospho-D-ribosyl)-5-amino-4-imidazolecarboxylate + L-Aspartate <=> ADP + Orthophosphate + 1-(5'-Phosphoribosyl)-5-amino-4-(N-succinocarboxamide)-imidazole (R04591, EC 6.3.2.6). Catalysed by phosphoribosylaminoimidazole-succinocarboxamide synthase: Acaty_c2042.
9. 1-(5'-Phosphoribosyl)-5-amino-4-(N-succinocarboxamide)-imidazole <=> 1-(5'-Phosphoribosyl)-5-amino-4-imidazolecarboxamide. 1-(5'-Phosphoribosyl)-5-amino-4-(N-succinocarboxamide)-imidazole <=> Fumarate + 1-(5'-Phosphoribosyl)-5-amino-4-imidazolecarboxamide (R04559, EC 4.3.2.2). Catalysed by adenylosuccinate lyase: Acaty_c2043.
10. 1-(5'-Phosphoribosyl)-5-amino-4-imidazolecarboxamide <=> 1-(5'-Phosphoribosyl)-5-formamido-4-imidazolecarboxamide. 10-Formyltetrahydrofolate + 1-(5'-Phosphoribosyl)-5-amino-4-imidazolecarboxamide <=> Tetrahydrofolate + 1-(5'-Phosphoribosyl)-5-formamido-4-imidazolecarboxamide (R04560, EC 2.1.2.3). Catalysed by phosphoribosylaminoimidazolecarboxamide formyltransferase / IMP cyclohydrolase: Acaty_c0722.
11. 1-(5'-Phosphoribosyl)-5-formamido-4-imidazolecarboxamide <=> IMP. IMP + H2O <=> 1-(5'-Phosphoribosyl)-5-formamido-4-imidazolecarboxamide (R01127, EC 3.5.4.10). Catalysed by phosphoribosylaminoimidazolecarboxamide formyltransferase / IMP cyclohydrolase: Acaty_c0722.

Pentose phosphate pathway (Pentose phosphate cycle) (module M00004, complete in this genome):
1. beta-D-Glucose 6-phosphate <=> D-Glucono-1,5-lactone 6-phosphate. beta-D-Glucose 6-phosphate + NADP+ <=> D-Glucono-1,5-lactone 6-phosphate + NADPH + H+ (R02736, EC 1.1.1.363, 1.1.1.49). Catalysed by glucose-6-phosphate 1-dehydrogenase: Acaty_c0935. Alternatively: beta-D-Glucose 6-phosphate + NAD+ <=> D-Glucono-1,5-lactone 6-phosphate + NADH + H+ (R10907, EC 1.1.1.363). Catalysed by glucose-6-phosphate 1-dehydrogenase: Acaty_c0935.
2. D-Glucono-1,5-lactone 6-phosphate <=> 6-Phospho-D-gluconate. D-Glucono-1,5-lactone 6-phosphate + H2O <=> 6-Phospho-D-gluconate (R02035, EC 3.1.1.31). Catalysed by 6-phosphogluconolactonase: Acaty_c0277.
3. 6-Phospho-D-gluconate <=> D-Ribulose 5-phosphate. 6-Phospho-D-gluconate + NADP+ <=> D-Ribulose 5-phosphate + CO2 + NADPH + H+ (R01528, EC 1.1.1.44). Catalysed by 6-phosphogluconate dehydrogenase: Acaty_c0936. Alternatively: 6-Phospho-D-gluconate + NAD+ <=> D-Ribulose 5-phosphate + CO2 + NADH + H+ (R10221, EC 1.1.1.343). Catalysed by 6-phosphogluconate dehydrogenase: Acaty_c0936.
4. D-Ribulose 5-phosphate <=> D-Xylulose 5-phosphate. Reaction R01529 (Acaty_c0072), as in step 13 of module M00165.
5. From the product of step 3: D-Ribulose 5-phosphate <=> D-Ribose 5-phosphate. Reaction R01056 (Acaty_c0674), as in step 12 of module M00165.
6. D-Ribose 5-phosphate + D-Xylulose 5-phosphate <=> Sedoheptulose 7-phosphate + D-Glyceraldehyde 3-phosphate. Reaction R01641 (Acaty_c0066), as in step 11 of module M00165.
7. Sedoheptulose 7-phosphate + D-Glyceraldehyde 3-phosphate <=> D-Erythrose 4-phosphate + D-Fructose 6-phosphate. Reaction R08575 (Acaty_c2285), as in step 9 of module M00165.
8. D-Erythrose 4-phosphate + D-Xylulose 5-phosphate <=> D-Fructose 6-phosphate + D-Glyceraldehyde 3-phosphate. Reaction R01067 (Acaty_c0066), as in step 7 of module M00165.
9. D-Fructose 6-phosphate <=> alpha-D-Glucose 6-phosphate. alpha-D-Glucose 6-phosphate <=> D-Fructose 6-phosphate (R13199, EC 5.3.1.9). Catalysed by glucose-6-phosphate isomerase: Acaty_c0475.
10. alpha-D-Glucose 6-phosphate <=> beta-D-Glucose 6-phosphate (R02739, EC 5.3.1.9). Catalysed by glucose-6-phosphate isomerase: Acaty_c0475.

Valine/isoleucine biosynthesis, pyruvate => valine / 2-oxobutanoate => isoleucine (module M00019, complete in this genome):
1. Pyruvate <=> (S)-2-Acetolactate. (S)-2-Acetolactate + CO2 <=> 2 Pyruvate (R00226, EC 2.2.1.6). Catalysed by acetolactate synthase I/II/III large subunit: Acaty_c1517; acetolactate synthase I/III small subunit: Acaty_c1516.
2. (S)-2-Acetolactate <=> 3-Hydroxy-3-methyl-2-oxobutanoic acid (R05071, EC 1.1.1.86). Catalysed by ketol-acid reductoisomerase: Acaty_c1515.
3. 3-Hydroxy-3-methyl-2-oxobutanoic acid => (R)-2,3-Dihydroxy-3-methylbutanoate. (R)-2,3-Dihydroxy-3-methylbutanoate + NADP+ <=> 3-Hydroxy-3-methyl-2-oxobutanoic acid + NADPH + H+ (R04440, EC 1.1.1.86). Catalysed by ketol-acid reductoisomerase: Acaty_c1515.
* Alternative to steps 2-3: (S)-2-Acetolactate => (R)-2,3-Dihydroxy-3-methylbutanoate. (R)-2,3-Dihydroxy-3-methylbutanoate + NADP+ <=> (S)-2-Acetolactate + NADPH + H+ (R04439, EC 1.1.1.86). Catalysed by ketol-acid reductoisomerase: Acaty_c1515.
4. (R)-2,3-Dihydroxy-3-methylbutanoate <=> 3-Methyl-2-oxobutanoic acid. (R)-2,3-Dihydroxy-3-methylbutanoate <=> 3-Methyl-2-oxobutanoic acid + H2O (R04441, EC 4.2.1.9). Catalysed by dihydroxy-acid dehydratase: Acaty_c0799.
5. 3-Methyl-2-oxobutanoic acid <=> L-Valine. L-Valine + 2-Oxoglutarate <=> 3-Methyl-2-oxobutanoic acid + L-Glutamate (R01214, EC 2.6.1.42). Catalysed by branched-chain amino acid aminotransferase: Acaty_c1957.
6. New starting compound: 2-Oxobutanoate <=> (S)-2-Aceto-2-hydroxybutanoate. Pyruvate + 2-Oxobutanoate <=> (S)-2-Aceto-2-hydroxybutanoate + CO2 (R08648, EC 2.2.1.6). Catalysed by acetolactate synthase I/II/III large subunit: Acaty_c1517; acetolactate synthase I/III small subunit: Acaty_c1516.
7. (S)-2-Aceto-2-hydroxybutanoate <=> (R)-3-Hydroxy-3-methyl-2-oxopentanoate (R05069, EC 1.1.1.86). Catalysed by ketol-acid reductoisomerase: Acaty_c1515.
8. (R)-3-Hydroxy-3-methyl-2-oxopentanoate => (R)-2,3-Dihydroxy-3-methylpentanoate. (R)-2,3-Dihydroxy-3-methylpentanoate + NADP+ <=> (R)-3-Hydroxy-3-methyl-2-oxopentanoate + NADPH + H+ (R05068, EC 1.1.1.86). Catalysed by ketol-acid reductoisomerase: Acaty_c1515.
9. (R)-2,3-Dihydroxy-3-methylpentanoate <=> (S)-3-Methyl-2-oxopentanoic acid. (R)-2,3-Dihydroxy-3-methylpentanoate <=> (S)-3-Methyl-2-oxopentanoic acid + H2O (R05070, EC 4.2.1.9). Catalysed by dihydroxy-acid dehydratase: Acaty_c0799.
10. (S)-3-Methyl-2-oxopentanoic acid <=> L-Isoleucine. L-Isoleucine + 2-Oxoglutarate <=> (S)-3-Methyl-2-oxopentanoic acid + L-Glutamate (R02199, EC 2.6.1.42). Catalysed by branched-chain amino acid aminotransferase: Acaty_c1957.

Glycolysis (Embden-Meyerhof pathway), glucose => pyruvate (module M00001, complete in this genome):
1. alpha-D-Glucose <=> alpha-D-Glucose 6-phosphate. ATP + alpha-D-Glucose <=> ADP + alpha-D-Glucose 6-phosphate (R01786, EC 2.7.1.2). Catalysed by glucokinase: Acaty_c0543.
2. alpha-D-Glucose 6-phosphate <=> D-Fructose 6-phosphate. Reaction R13199 (Acaty_c0475), as in step 9 of module M00004.
3. D-Fructose 6-phosphate <=> D-Fructose 1,6-bisphosphate. ATP + D-Fructose 6-phosphate <=> ADP + D-Fructose 1,6-bisphosphate (R00756, EC 2.7.1.11). Catalysed by 6-phosphofructokinase 2: Acaty_c1301.
4. D-Fructose 1,6-bisphosphate <=> Glycerone phosphate + D-Glyceraldehyde 3-phosphate. Reaction R01068 (Acaty_c0071, Acaty_c1299), as in step 5 of module M00165.
5. Glycerone phosphate <=> D-Glyceraldehyde 3-phosphate. Reaction R01015 (Acaty_c2379), as in step 4 of module M00165.
6. D-Glyceraldehyde 3-phosphate <=> 3-Phospho-D-glyceroyl phosphate. Reaction R01061 (Acaty_c0067), as in step 3 of module M00165.
7. 3-Phospho-D-glyceroyl phosphate <=> 3-Phospho-D-glycerate. Reaction R01512 (Acaty_c0068), as in step 2 of module M00165.
8. 3-Phospho-D-glycerate <=> 2-Phospho-D-glycerate. 2-Phospho-D-glycerate <=> 3-Phospho-D-glycerate (R01518, EC 5.4.2.12). Catalysed by 2,3-bisphosphoglycerate-independent phosphoglycerate mutase: Acaty_c1093, Acaty_c2515.
9. 2-Phospho-D-glycerate <=> Phosphoenolpyruvate. 2-Phospho-D-glycerate <=> Phosphoenolpyruvate + H2O (R00658, EC 4.2.1.11). Catalysed by enolase 1/2/3: Acaty_c1656.
10. Phosphoenolpyruvate <=> Pyruvate. ATP + Pyruvate <=> ADP + Phosphoenolpyruvate (R00200, EC 2.7.1.40). Catalysed by pyruvate kinase: Acaty_c0069, Acaty_c1298, Acaty_c2410.

Lysine biosynthesis, succinyl-DAP pathway, aspartate => lysine (module M00016, complete in this genome):
1. L-Aspartate <=> 4-Phospho-L-aspartate. ATP + L-Aspartate <=> ADP + 4-Phospho-L-aspartate (R00480, EC 2.7.2.4). Catalysed by aspartate kinase: Acaty_c2289.
2. 4-Phospho-L-aspartate <=> L-Aspartate 4-semialdehyde. L-Aspartate 4-semialdehyde + Orthophosphate + NADP+ <=> 4-Phospho-L-aspartate + NADPH + H+ (R02291, EC 1.2.1.11). Catalysed by aspartate-semialdehyde dehydrogenase: Acaty_c2003.
3. L-Aspartate 4-semialdehyde <=> (2S,4S)-4-Hydroxy-2,3,4,5-tetrahydrodipicolinate. L-Aspartate 4-semialdehyde + Pyruvate <=> (2S,4S)-4-Hydroxy-2,3,4,5-tetrahydrodipicolinate + H2O (R10147, EC 4.3.3.7). Catalysed by 4-hydroxy-tetrahydrodipicolinate synthase: Acaty_c2045.
4. (2S,4S)-4-Hydroxy-2,3,4,5-tetrahydrodipicolinate <=> 2,3,4,5-Tetrahydrodipicolinate. 2,3,4,5-Tetrahydrodipicolinate + NAD+ + H2O <=> (2S,4S)-4-Hydroxy-2,3,4,5-tetrahydrodipicolinate + NADH + H+ (R04198, EC 1.17.1.8). Catalysed by 4-hydroxy-tetrahydrodipicolinate reductase: Acaty_c2346. Alternatively: 2,3,4,5-Tetrahydrodipicolinate + NADP+ + H2O <=> (2S,4S)-4-Hydroxy-2,3,4,5-tetrahydrodipicolinate + NADPH + H+ (R04199, EC 1.17.1.8). Catalysed by 4-hydroxy-tetrahydrodipicolinate reductase: Acaty_c2346.
5. 2,3,4,5-Tetrahydrodipicolinate <=> N-Succinyl-2-L-amino-6-oxoheptanedioate. Succinyl-CoA + 2,3,4,5-Tetrahydrodipicolinate + H2O <=> CoA + N-Succinyl-2-L-amino-6-oxoheptanedioate (R04365, EC 2.3.1.117). Catalysed by 2,3,4,5-tetrahydropyridine-2,6-dicarboxylate N-succinyltransferase: Acaty_c1098.
6. N-Succinyl-2-L-amino-6-oxoheptanedioate <=> N-Succinyl-LL-2,6-diaminoheptanedioate. N-Succinyl-LL-2,6-diaminoheptanedioate + 2-Oxoglutarate <=> N-Succinyl-2-L-amino-6-oxoheptanedioate + L-Glutamate (R04475, EC 2.6.1.17). Catalysed by acetylornithine/N-succinyldiaminopimelate aminotransferase: Acaty_c2290; N-succinyldiaminopimelate aminotransferase: Acaty_c1099.
7. N-Succinyl-LL-2,6-diaminoheptanedioate <=> LL-2,6-Diaminoheptanedioate. N-Succinyl-LL-2,6-diaminoheptanedioate + H2O <=> Succinate + LL-2,6-Diaminoheptanedioate (R02734, EC 3.5.1.18). Catalysed by succinyl-diaminopimelate desuccinylase: Acaty_c1097.
8. LL-2,6-Diaminoheptanedioate <=> meso-2,6-Diaminoheptanedioate (R02735, EC 5.1.1.7). Catalysed by diaminopimelate epimerase: Acaty_c0509.
9. meso-2,6-Diaminoheptanedioate <=> L-Lysine. meso-2,6-Diaminoheptanedioate <=> L-Lysine + CO2 (R00451, EC 4.1.1.20). Catalysed by diaminopimelate decarboxylase: Acaty_c2552.

Pimeloyl-ACP biosynthesis, BioC-BioH pathway, malonyl-ACP => pimeloyl-ACP (module M00572, complete in this genome):
1. Malonyl-[acyl-carrier protein] <=> Malonyl-[acp] methyl ester. S-Adenosyl-L-methionine + Malonyl-[acyl-carrier protein] <=> S-Adenosyl-L-homocysteine + Malonyl-[acp] methyl ester (R09543, EC 2.1.1.197). Catalysed by malonyl-CoA O-methyltransferase: Acaty_c2472.
2. Malonyl-[acp] methyl ester <=> 3-Ketoglutaryl-[acp] methyl ester. Malonyl-[acp] methyl ester + Malonyl-[acyl-carrier protein] <=> 3-Ketoglutaryl-[acp] methyl ester + CO2 + Acyl-carrier protein (R10115, EC 2.3.1.179). Catalysed by 3-oxoacyl-[acyl-carrier-protein] synthase II: Acaty_c1003.
3. 3-Ketoglutaryl-[acp] methyl ester <=> 3-Hydroxyglutaryl-[acp] methyl ester. 3-Ketoglutaryl-[acp] methyl ester + NADPH + H+ <=> 3-Hydroxyglutaryl-[acp] methyl ester + NADP+ (R10116, EC 1.1.1.100). Catalysed by 3-oxoacyl-[acyl-carrier protein] reductase: Acaty_c1001.
4. 3-Hydroxyglutaryl-[acp] methyl ester <=> Enoylglutaryl-[acp] methyl ester. 3-Hydroxyglutaryl-[acp] methyl ester <=> Enoylglutaryl-[acp] methyl ester + H2O (R10117, EC 4.2.1.59). Catalysed by 3-hydroxyacyl-[acyl-carrier-protein] dehydratase: Acaty_c0835.
5. Enoylglutaryl-[acp] methyl ester <=> Glutaryl-[acp] methyl ester. Enoylglutaryl-[acp] methyl ester + NADPH + H+ <=> Glutaryl-[acp] methyl ester + NADP+ (R10118, EC 1.3.1.10). Catalysed by enoyl-[acyl-carrier protein] reductase I: Acaty_c2284.
6. Glutaryl-[acp] methyl ester <=> 3-Ketopimeloyl-[acp] methyl ester. Glutaryl-[acp] methyl ester + Malonyl-[acyl-carrier protein] <=> 3-Ketopimeloyl-[acp] methyl ester + CO2 + Acyl-carrier protein (R10119, EC 2.3.1.179). Catalysed by 3-oxoacyl-[acyl-carrier-protein] synthase II: Acaty_c1003.
7. 3-Ketopimeloyl-[acp] methyl ester <=> 3-Hydroxypimeloyl-[acp] methyl ester. 3-Ketopimeloyl-[acp] methyl ester + NADPH + H+ <=> 3-Hydroxypimeloyl-[acp] methyl ester + NADP+ (R10120, EC 1.1.1.100). Catalysed by 3-oxoacyl-[acyl-carrier protein] reductase: Acaty_c1001.
8. 3-Hydroxypimeloyl-[acp] methyl ester <=> Enoylpimeloyl-[acp] methyl ester. 3-Hydroxypimeloyl-[acp] methyl ester <=> Enoylpimeloyl-[acp] methyl ester + H2O (R10121, EC 4.2.1.59). Catalysed by 3-hydroxyacyl-[acyl-carrier-protein] dehydratase: Acaty_c0835.
9. Enoylpimeloyl-[acp] methyl ester <=> Pimeloyl-[acyl-carrier protein] methyl ester. Enoylpimeloyl-[acp] methyl ester + NADPH + H+ <=> Pimeloyl-[acyl-carrier protein] methyl ester + NADP+ (R10122, EC 1.3.1.10). Catalysed by enoyl-[acyl-carrier protein] reductase I: Acaty_c2284.
10. Pimeloyl-[acyl-carrier protein] methyl ester <=> Pimeloyl-[acyl-carrier protein]. Pimeloyl-[acyl-carrier protein] methyl ester + H2O <=> Pimeloyl-[acyl-carrier protein] + Methanol (R09725, EC 3.1.1.85). Catalysed by pimeloyl-[acyl-carrier protein] methyl ester esterase: Acaty_c2473.

Histidine biosynthesis, PRPP => histidine (module M00026, complete in this genome):
1. 5-Phospho-alpha-D-ribose 1-diphosphate <=> 1-(5-Phospho-D-ribosyl)-ATP. 1-(5-Phospho-D-ribosyl)-ATP + Diphosphate <=> ATP + 5-Phospho-alpha-D-ribose 1-diphosphate (R01071, EC 2.4.2.17). Catalysed by ATP phosphoribosyltransferase: Acaty_c0383; ATP phosphoribosyltransferase regulatory subunit: Acaty_c1537.
2. 1-(5-Phospho-D-ribosyl)-ATP <=> Phosphoribosyl-AMP. 1-(5-Phospho-D-ribosyl)-ATP + H2O <=> Phosphoribosyl-AMP + Diphosphate (R04035, EC 3.6.1.31). Catalysed by phosphoribosyl-AMP cyclohydrolase / phosphoribosyl-ATP pyrophosphohydrolase: Acaty_c0376.
